One subsystem of 1033730.6 (emmamglass/ProbioticsAndWomensHealth), a genome-scale metabolic model of Aeromicrobium massiliense JC14: 18 reactions and 29 genes.
The model file names no subsystems; reactions are grouped by the subsystem or pathway that their identifiers have in BiGG, VMH, KEGG or MetaCyc, so a group may be only a fragment of its pathway.
The model names genes by KEGG entries, such as micg:GJV80_18010. These are probably homologs, not this organism's own genes.

1. ATP:shikimate 3-phosphotransferase, EC 2.7.1.71
   Shikimate + ATP ⇌ 3-phosphoshikimate + ADP + H+  (cytosol)
   Genes: micg:GJV80_18010 or aef:GEV26_10185

2. 3-Phosphoshikimate 1-Carboxyvinyltransferase, EC 2.5.1.19
   Phosphoenolpyruvate + 3-phosphoshikimate → Phosphate + 5-O--1-Carboxyvinyl-3-phosphoshikimate  (cytosol)
   Genes: aer:AERYTH_06440

3. Chorismate Synthase, EC 4.2.3.5
   5-O--1-Carboxyvinyl-3-phosphoshikimate → Phosphate + Chorismate  (cytosol)
   Genes: aeb:C6I20_09090 or brv:CFK39_00005

4. ANS, EC 4.1.3.27
   Chorismate + L-Glutamine → Pyruvate + L-Glutamate + H+ + Anthranilate  (cytosol)
   Genes: sen:SACE_5354

5. ANPRT, EC 2.4.2.18
   Anthranilate + PRPP → N-5-phosphoribosyl-anthranilate + PPi + H+  (cytosol)
   Genes: sat:SYN_02590 or aez:C3E78_06995 or daa:AKL17_1428

6. Chorismate Pyruvate-Lyase (Amino-Accepting; Anthranilate-Forming), EC 4.1.3.27
   NH3 + Chorismate → H2O + Pyruvate + H+ + Anthranilate  (cytosol)
   Genes: sen:SACE_5354

7. Chorismate Mutase, EC 5.4.99.5
   Chorismate → Prephenate  (cytosol)
   Genes: aez:C3E78_01605

8. Prephenate Dehydratase, EC 4.2.1.51, 4.2.1.91
   Prephenate + H+ → Phenylpyruvate + H2O + CO2  (cytosol)
   Genes: ful:C4N20_13790 or nen:NCHU2750_06930 or aez:C3E78_14225 or fva:FV113G1_16900

9. L-arogenate:2-oxoglutarate aminotransferase, EC 2.6.1.57, 2.6.1.78
   Oxaloacetate + Pretyrosine ⇌ L-Aspartate + Prephenate  (cytosol)
   Genes: mdv:C5Q96_00430

10. Prephenate Dehydrogenase, EC 1.3.1.12
   NAD + Prephenate → NADH + CO2 + p-hydroxyphenylpyruvate  (cytosol)
   Genes: aef:GEV26_09780

11. L-Arogenate hydro-lyase (decarboxylating), EC 4.2.1.51, 4.2.1.91
   Pretyrosine + H+ → L-Phenylalanine + H2O + CO2  (cytosol)
   Genes: ful:C4N20_13790 or nen:NCHU2750_06930 or aez:C3E78_14225 or fva:FV113G1_16900

12. Shikimate 5-Dehydrogenase, EC 1.1.1.25, 1.1.1.282
   NADP + Shikimate ⇌ 3-Dehydroshikimate + NADPH + H+  (cytosol)
   Genes: ptp:RCA23_c30470 or mts:MTES_3524 or aez:C3E78_10275 or puv:PUV_21100 or amyy:YIM_20095

13. 3-DEHYDROQUINATE-DEHYDRATASE-RXN, EC 4.2.1.10
   5-Dehydroquinate ⇌ H2O + 3-Dehydroshikimate  (cytosol)
   Genes: puv:PUV_21100 or rrz:CS378_14680 or leb:G7066_11625

14. Dahpsyn-Rxn.N, EC 2.5.1.54, 4.1.2.15
   H2O + Phosphoenolpyruvate + D-Erythrose4-phosphate → Phosphate + DAHP  (cytosol)
   Genes: sacg:FDZ84_20980 or muz:H4N58_07730

15. 3-Dehydroquinate-Synthase-Rxn.D, EC 4.2.3.4
   DAHP → 5-Dehydroquinate + Phosphate  (cytosol)
   Genes: aeb:C6I20_09080

16. 1-(2-Carboxyphenylamino)-1-deoxy-D-ribulose-5-phosphate, EC 4.1.1.48
   1-(2-carboxyphenylamino)-1-deoxyribulose 5-phosphate + H+ → H2O + CO2 + Indoleglycerol phosphate  (cytosol)
   Genes: aeb:C6I20_05865

17. (1S,2R)-1-C-(Indol-3-Yl)Glycerol 3-Phosphate D-Glyceraldehyde-3-Phosphate-Lyase, EC 4.1.2.8, 4.2.1.20
   Indoleglycerol phosphate ⇌ indol + Glyceraldehyde3-phosphate  (cytosol)
   Genes: aeb:C6I20_05875 or aez:C3E78_07335

18. L-Serine hydro-lyase (adding indoleglycerol-phosphate), EC 4.2.1.122, 4.2.1.20
   L-Serine + indol → L-Tryptophan + H2O  (cytosol)
   Genes: aeb:C6I20_05875 or aez:C3E78_07335

Subsystem: Phenylalanine, tyrosine and tryptophan biosynthesis